Carbohydrate Metabolism in an organism or community that the file does not name
Subsystem of SRR9275558.asm1 (Gibbons-Lab/2021_microbiome_course_data), a genome-scale metabolic model of an organism or community that the file does not name. It holds 3 reactions and 1 gene.
The model file names no subsystems; reactions are grouped by the subsystem or pathway that their identifiers have in BiGG, VMH, KEGG or MetaCyc, so a group may be only a fragment of its pathway.

reaction | equation | compartment | EC | gene rule | PMID
Alpha-D-Glucose 1-epimerase | D-Glucose <-> Beta-D-Glucose | cytosol | - | - | -
ATP D-glucose 6-phosphotransferase | ATP + Beta-D-Glucose -> ADP + Beta D glucose 6 phosphate + H+ | cytosol | - | k141_14_88 | -
Hexokinase (D-glucose:ATP) | ATP + D-Glucose -> ADP + D-Glucose 6-phosphate + H+ | cytosol | - | k141_14_88 | -